AGORA2 Helicobacter pylori B45: Glutathione metabolism
Organism: Helicobacter pylori B45
6 reactions and 3 genes.
Reactions are grouped by the subsystem they have in other AGORA2 strains.

1. (5-Glutamyl)-peptide:amino-acid 5-glutamyltransferase (5GLUP5T1), EC 2.3.2.2
   L-3-Cyanoalanine + L-glutamate + H+ ⇌ gamma-Glutamyl-beta-cyanoalanine + H2O  (cytoplasm)
   Genes: HPB45_RS05680

2. (5-Glutamyl)-peptide:amino-acid 5-glutamyltransferase (5GLUP5T2), EC 2.3.2.2
   L-3-Cyanoalanine + L-glutamate + 2 H+ → gamma-Glutamyl-3-aminopropiononitrile + CO2 + H2O  (cytoplasm)
   Genes: HPB45_RS05680

3. Alanyl Aminopeptidase (Cys-Gly) (AMPTASECG), EC 3.4.11.1, 3.4.11.2, 3.4.11.23, 3.4.13.-, 3.4.13.18
   L-cysteinylglycine + H2O → L-cysteine + Glycine  (cytoplasm)
   Genes: HPB45_RS01975 or HPB45_RS05320

4. Gamma-Glutamylcysteine Synthetase (GLUCYS), EC 6.3.2.2
   ATP + L-cysteine + L-glutamate → ADP + gamma-L-Glutamyl-L-cysteine + H+ + phosphate  (cytoplasm)

5. Glutathione Synthetase (GTHS), EC 6.3.2.3
   ATP + gamma-L-Glutamyl-L-cysteine + Glycine → ADP + Reduced glutathione + H+ + phosphate  (cytoplasm)

6. Gamma-glutamyltransferase (GGTA), EC 2.3.2.2
   L-cysteinylglycine + L-glutamate → Reduced glutathione + H2O  (cytoplasm)
   Genes: HPB45_RS05680

Genes: HPB45_RS05680, HPB45_RS01975, HPB45_RS05320